90062.4 (emmamglass/PATHGENN): genome-scale metabolic model of Leptospira interrogans serovar Icterohaemorrhagiae
File 90062.4.sbml in the GitHub repository emmamglass/PATHGENN.

The model has 1177 reactions, 1315 metabolites and 1000 genes. Metabolites by compartment: cytosol 1269, extracellular 46.
The model file names no subsystems; reactions are grouped by the subsystem or pathway that their identifiers have in BiGG, VMH, KEGG or MetaCyc, so a group may be only a fragment of its pathway.

Subsystems (reactions, genes):
- Reactions with no subsystem: 100, 158
- Purine metabolism: 72, 120
- Pyrimidine metabolism: 64, 37
- Exchange and demand reactions: 47, 0
- Porphyrin and chlorophyll metabolism: 45, 44
- Transport: 41, 0
- Fatty acid biosynthesis: 33, 23
- Cysteine and methionine metabolism: 28, 35
- Glycolysis / Gluconeogenesis: 26, 43
- Fatty acid elongation: 25, 15
- Metabolism of xenobiotics by cytochrome P450: 20, 12
- Arginine and proline metabolism: 20, 27
- Amino sugar and nucleotide sugar metabolism: 20, 30
- Ubiquinone and other terpenoid-quinone biosynthesis: 19, 36
- Glycine, serine and threonine metabolism: 19, 26
- Valine, leucine and isoleucine degradation: 19, 32
- Glycerophospholipid metabolism: 18, 21
- Phenylalanine, tyrosine and tryptophan biosynthesis: 18, 20
- Valine, leucine and isoleucine biosynthesis: 18, 15
- Phenylalanine metabolism: 17, 27
- Lipopolysaccharide biosynthesis: 16, 23
- Galactose metabolism: 16, 12
- Folate biosynthesis: 15, 13
- Nicotinate and nicotinamide metabolism: 14, 19
- Fructose and mannose metabolism: 14, 17
- Alanine, aspartate and glutamate metabolism: 14, 26
- Pantothenate and CoA biosynthesis: 14, 17
- One carbon pool by folate: 14, 12
- Lysine biosynthesis: 12, 14
- Citrate cycle (TCA cycle): 12, 16
- Tyrosine metabolism: 11, 12
- Terpenoid backbone biosynthesis: 11, 10
- Histidine metabolism: 11, 14
- Pentose phosphate pathway: 11, 16
- Starch and sucrose metabolism: 11, 12
- Riboflavin metabolism: 11, 8
- Vitamin B6 metabolism: 10, 7
- Tryptophan metabolism: 10, 13
- Glyoxylate and dicarboxylate metabolism: 9, 16
- Fatty Acid Degradation: 9, 31
- Glutathione metabolism: 9, 12
- Glycerolipid metabolism: 9, 17
- Pyruvate metabolism: 8, 13
- Drug metabolism - cytochrome P450: 8, 16
- Nitrogen metabolism: 8, 13
- Methane metabolism: 8, 8
- Thiamine metabolism: 8, 9
- Streptomycin biosynthesis: 7, 16
- Chloroalkane and chloroalkene degradation: 7, 15
- Selenocompound metabolism: 7, 21
- Drug metabolism - other enzymes: 7, 8
- Inositol phosphate metabolism: 6, 8
- Peptidoglycan biosynthesis: 6, 11
- Biotin metabolism: 6, 6
- Ascorbate and aldarate metabolism: 6, 6
- Propanoate metabolism: 6, 5
- Glucosinolate biosynthesis: 6, 1
- Sulfur metabolism: 5, 4
- beta-Alanine metabolism: 5, 18
- Chlorocyclohexane and chlorobenzene degradation: 5, 6
- Benzoate degradation: 5, 6
- Aminobenzoate degradation: 4, 8
- Steroid biosynthesis: 4, 3
- D-Glutamine and D-glutamate metabolism: 4, 6
- Phenylpropanoid biosynthesis: 4, 5
- Geraniol degradation: 4, 6
- Sphingolipid metabolism: 4, 12
- Steroid degradation: 3, 5
- fatty acid beta-oxidation II (peroxisome): 3, 12
- Cyanoamino acid metabolism: 3, 2
- Limonene and pinene degradation: 3, 5
- Pentose and glucuronate interconversions: 3, 4
- Biosynthesis of vancomycin group antibiotics: 3, 3
- alpha-Linolenic acid metabolism: 3, 2
- Lipoic acid metabolism: 3, 2
- Butirosin and neomycin biosynthesis: 2, 2
- Penicillin and cephalosporin biosynthesis: 2, 2
- Naphthalene degradation: 2, 7
- Phosphonate and phosphinate metabolism: 2, 1
- N-Glycan biosynthesis: 2, 5
- molybdenum cofactor biosynthesis: 2, 3
- Taurine and hypotaurine metabolism: 2, 2
- Synthesis and degradation of ketone bodies: 2, 2
- Butanoate metabolism: 2, 2
- Carbon fixation in photosynthetic organisms: 2, 5
- Caprolactam degradation: 2, 3
- Aminoacyl-tRNA biosynthesis: 2, 3
- Biosynthesis of type II polyketide products: 2, 2
- Polyketide sugar unit biosynthesis: 2, 2
- Biosynthesis of 12-, 14- and 16-membered macrolides: 2, 1
- Arachidonic acid metabolism: 2, 2
- Primary bile acid biosynthesis: 2, 1
- D-Alanine metabolism: 2, 4
- dTDP-3-acetamido-alpha-D-fucose biosynthesis: 2, 2
- pyoverdine I biosynthesis: 2, 0
- capsaicin biosynthesis: 2, 0
- Biosynthesis of unsaturated fatty acids: 1, 15
- Ether lipid metabolism: 1, 2
- Retinol metabolism: 1, 6
- Indole alkaloid biosynthesis: 1, 1
- benzoyl-CoA degradation I (aerobic): 1, 1
- pyruvate fermentation to acetate and lactate I: 1, 7
- unsaturated, even numbered fatty acid beta-oxidation: 1, 3
- superpathway of (Kdo)2-lipid A biosynthesis: 1, 2
- 4-hydroxyphenylacetate degradation: 1, 1
- Toluene degradation: 1, 1
- C5-Branched dibasic acid metabolism: 1, 2
- Lysine degradation: 1, 2
- Biosynthesis of ansamycins: 1, 4
- Ethylbenzene degradation: 1, 2
- superpathway of cytosolic glycolysis (plants), pyruvate dehydrogenase and TCA cycle: 1, 5
- Styrene degradation: 1, 3
- Steroid hormone biosynthesis: 1, 3
- S-methyl-5'-thioadenosine degradation III: 1, 1
- superpathway of seleno-compound metabolism: 1, 2
- Glycosphingolipid biosynthesis - ganglio series: 1, 1
- beta-alanine biosynthesis II: 1, 1
- Kdo transfer to lipid IVA III (Chlamydia): 1, 3
- enterobacterial common antigen biosynthesis: 1, 2
- cyanate degradation: 1, 1
- glycerol degradation V: 1, 1
- Xylene degradation: 1, 1
- Novobiocin biosynthesis: 1, 1
- superpathway of phospholipid biosynthesis I (bacteria): 1, 0
- iron reduction and absorption: 1, 0
- L-lysine biosynthesis I: 1, 0
- nitrite-dependent anaerobic methane oxidation: 1, 0

Biomass reaction Biomass Reaction: 0.4 Protein biosynthesis + 0.15 RNA transcription + 0.05 DNA replication + 0.05 Lipid + 0.2 Cofactor Pool + 20 H2O + 20 ATP => Biomass + 20 ADP + 20 Phosphate